One subsystem of AGORA2 Escherichia coli O104 H4 str 11 4522, a genome-scale metabolic model of Escherichia coli O104 H4 str 11 4522, version 2.01: 132 reactions and 11 genes.

1. 10-methyl-trans-undec-2-enoyl-ACPNAD+ oxidoreductase (A-specific), EC 1.3.1.9
   10-methyl-trans-undec-2-enoyl-ACP + H+ + NADH -> 10-methyl-undecanoyl-ACP + NAD+  (cytosol)
   Genes: EUIG_RS02000

2. 10-methyl-undecanoyl-ACPmalonyl-[acyl-carrier-protein] C-acyltransferase (decarboxylating), EC 2.3.1.41
   10-methyl-undecanoyl-ACP + H+ + Malonyl-[acyl-carrier protein] -> 12-methyl-3-oxo-tridecanoyl-ACP + acyl carrier protein + CO2  (cytosol)
   Genes: EUIG_RS03120 and EUIG_RS03140

3. 12-methyl-3-oxo-tridecanoyl-ACPNADP+ oxidoreductase, EC 1.1.1.100
   12-methyl-3-oxo-tridecanoyl-ACP + H+ + NADPH <-> 12-methyl-3-hydroxy-tridecanoyl-ACP + NADP+  (cytosol)
   Genes: EUIG_RS03130

4. Fatty-acyl-ACP synthase (n-C14:0ACP), reversed
   acyl carrier protein + CO2 + H2O + Myristoyl-ACP (n-C14:0ACP) + 2 NADP+ -> Dodecanoyl-ACP (n-C12:0ACP) + 3 H+ + Malonyl-[acyl-carrier protein] + 2 NADPH  (cytosol)

5. 3-oxoacyl-[acyl-carrier-protein] synthase (n-C14:0), EC 2.3.1.41
   Dodecanoyl-ACP (n-C12:0ACP) + H+ + Malonyl-[acyl-carrier protein] -> 3-Oxotetradecanoyl-[acyl-carrier protein] + acyl carrier protein + CO2  (cytosol)
   Genes: (EUIG_RS03120 and EUIG_RS03140) or EUIG_RS20480

6. 3-oxoacyl-[acyl-carrier-protein] reductase (n-C14:0), EC 1.1.1.100
   3-Oxotetradecanoyl-[acyl-carrier protein] + H+ + NADPH <-> (R)-3-Hydroxytetradecanoyl-[acyl-carrier protein] + NADP+  (cytosol)
   Genes: EUIG_RS03130

7. 3-hydroxyacyl-[acyl-carrier-protein] dehydratase (n-C14:0), EC 4.2.1.59
   (R)-3-Hydroxytetradecanoyl-[acyl-carrier protein] -> H2O + trans-Tetradec-2-enoyl-[acyl-carrier protein]  (cytosol)

8. enoyl-[acyl-carrier-protein] reductase (NADH) (n-C14:0), EC 1.3.1.9
   H+ + NADH + trans-Tetradec-2-enoyl-[acyl-carrier protein] -> Myristoyl-ACP (n-C14:0ACP) + NAD+  (cytosol)
   Genes: EUIG_RS02000

9. 3-oxoacyl-[acyl-carrier-protein] synthase (n-C16:0), EC 2.3.1.41
   H+ + Malonyl-[acyl-carrier protein] + Myristoyl-ACP (n-C14:0ACP) -> 3-Oxohexadecanoyl-[acyl-carrier protein] + acyl carrier protein + CO2  (cytosol)
   Genes: (EUIG_RS03140 and EUIG_RS03120) or EUIG_RS20480

10. 3-oxoacyl-[acyl-carrier-protein] reductase (n-C16:0), EC 1.1.1.100
   3-Oxohexadecanoyl-[acyl-carrier protein] + H+ + NADPH <-> R-3-hydroxypalmitoyl-[acyl-carrier protein] + NADP+  (cytosol)
   Genes: EUIG_RS03130

11. 3-hydroxyacyl-[acyl-carrier-protein] dehydratase (n-C16:0), EC 4.2.1.59
   R-3-hydroxypalmitoyl-[acyl-carrier protein] -> H2O + trans-Hexadec-2-enoyl-[acyl-carrier protein]  (cytosol)

12. enoyl-[acyl-carrier-protein] reductase (NADH) (n-C16:0), EC 1.3.1.9
   H+ + NADH + trans-Hexadec-2-enoyl-[acyl-carrier protein] -> NAD+ + Palmitoyl-ACP (n-C16:0ACP)  (cytosol)
   Genes: EUIG_RS02000

13. 3-oxoacyl-[acyl-carrier-protein] synthase (n-C18:0), EC 2.3.1.41
   H+ + Malonyl-[acyl-carrier protein] + Palmitoyl-ACP (n-C16:0ACP) -> 3-Oxooctadecanoyl-[acyl-carrier protein] + acyl carrier protein + CO2  (cytosol)
   Genes: EUIG_RS03120 and EUIG_RS03140

14. 3-oxoacyl-[acyl-carrier-protein] reductase (n-C18:0), EC 1.1.1.100
   3-Oxooctadecanoyl-[acyl-carrier protein] + H+ + NADPH <-> (R)-3-Hydroxyoctadecanoyl-[acyl-carrier protein] + NADP+  (cytosol)
   Genes: EUIG_RS03130

15. 3-hydroxyacyl-[acyl-carrier-protein] dehydratase (n-C18:0), EC 4.2.1.59
   (R)-3-Hydroxyoctadecanoyl-[acyl-carrier protein] -> H2O + trans-octadec-2-enoyl-[acyl-carrier protein]  (cytosol)

16. enoyl-[acyl-carrier-protein] reductase (NADH) (n-C18:0), EC 1.3.1.9
   H+ + NADH + trans-octadec-2-enoyl-[acyl-carrier protein] -> NAD+ + Octadecanoyl-ACP (n-C18:0ACP)  (cytosol)
   Genes: EUIG_RS02000

17. 3-oxoacyl-[acyl-carrier-protein] synthase (n-C10:0), EC 2.3.1.41
   H+ + Malonyl-[acyl-carrier protein] + Octanoyl-ACP (n-C8:0ACP) -> 3-Oxodecanoyl-[acyl-carrier protein] + acyl carrier protein + CO2  (cytosol)
   Genes: (EUIG_RS03120 and EUIG_RS03140) or EUIG_RS20480

18. 3-oxoacyl-[acyl-carrier-protein] reductase (n-C10:0), EC 1.1.1.100
   3-Oxodecanoyl-[acyl-carrier protein] + H+ + NADPH <-> (R)-3-Hydroxydecanoyl-[acyl-carrier protein] + NADP+  (cytosol)
   Genes: EUIG_RS03130

19. 3-hydroxyacyl-[acyl-carrier-protein] dehydratase (n-C10:0), EC 4.2.1.59
   (R)-3-Hydroxydecanoyl-[acyl-carrier protein] -> H2O + trans-Dec-2-enoyl-[acyl-carrier protein]  (cytosol)

20. enoyl-[acyl-carrier-protein] reductase (NADH) (n-C10:0), EC 1.3.1.9
   H+ + NADH + trans-Dec-2-enoyl-[acyl-carrier protein] -> Decanoyl-ACP (n-C10:0ACP) + NAD+  (cytosol)
   Genes: EUIG_RS02000

21. 3-oxoacyl-[acyl-carrier-protein] synthase (n-C12:0), EC 2.3.1.41
   Decanoyl-ACP (n-C10:0ACP) + H+ + Malonyl-[acyl-carrier protein] -> 3-Oxododecanoyl-[acyl-carrier protein] + acyl carrier protein + CO2  (cytosol)
   Genes: (EUIG_RS03140 and EUIG_RS03120) or EUIG_RS20480

22. 3-oxoacyl-[acyl-carrier-protein] reductase (n-C12:0), EC 1.1.1.100
   3-Oxododecanoyl-[acyl-carrier protein] + H+ + NADPH <-> (R)-3-Hydroxydodecanoyl-[acyl-carrier protein] + NADP+  (cytosol)
   Genes: EUIG_RS03130

23. 3-hydroxyacyl-[acyl-carrier-protein] dehydratase (n-C12:0), EC 4.2.1.59
   (R)-3-Hydroxydodecanoyl-[acyl-carrier protein] -> H2O + trans-Dodec-2-enoyl-[acyl-carrier protein]  (cytosol)

24. enoyl-[acyl-carrier-protein] reductase (NADH) (n-C12:0), EC 1.3.1.9
   H+ + NADH + trans-Dodec-2-enoyl-[acyl-carrier protein] -> Dodecanoyl-ACP (n-C12:0ACP) + NAD+  (cytosol)
   Genes: EUIG_RS02000

25. 10-methyl-dodecanoyl-ACPmalonyl-[acyl-carrier-protein] C-acyltransferase (decarboxylating), EC 2.3.1.41
   10-methyl-dodecanoyl-ACP + H+ + Malonyl-[acyl-carrier protein] -> 12-methyl-3-oxo-tetra-decanoyl-ACP + acyl carrier protein + CO2  (cytosol)
   Genes: EUIG_RS03120 and EUIG_RS03140

26. 12-methyl-3-oxo-tetra-decanoyl-ACPNADP+ oxidoreductase, EC 1.1.1.100
   12-methyl-3-oxo-tetra-decanoyl-ACP + H+ + NADPH <-> 12-methyl-3-hydroxy-tetra-decanoyl-ACP + NADP+  (cytosol)
   Genes: EUIG_RS03130

27. 12-methyl-3-hydroxy-tetra-decanoyl-ACP hydro-lyase, EC 4.2.1.59
   12-methyl-3-hydroxy-tetra-decanoyl-ACP -> 12-methyl-trans-tetra-dec-2-enoyl-ACP + H2O  (cytosol)

28. 12-methyl-trans-tetra-dec-2-enoyl-ACPNAD+ oxidoreductase (A-specific), EC 1.3.1.9
   12-methyl-trans-tetra-dec-2-enoyl-ACP + H+ + NADH -> 12-methyl-tetra-decanoyl-ACP + NAD+  (cytosol)
   Genes: EUIG_RS02000

29. 12-methyl-tetra-decanoyl-ACPmalonyl-[acyl-carrier-protein] C-acyltransferase (decarboxylating), EC 2.3.1.41
   12-methyl-tetra-decanoyl-ACP + H+ + Malonyl-[acyl-carrier protein] -> 14-methyl-3-oxo-hexa-decanoyl-ACP + acyl carrier protein + CO2  (cytosol)
   Genes: EUIG_RS03140 and EUIG_RS03120

30. 14-methyl-3-oxo-hexa-decanoyl-ACPNADP+ oxidoreductase, EC 1.1.1.100
   14-methyl-3-oxo-hexa-decanoyl-ACP + H+ + NADPH <-> 14-methyl-3-hydroxy-hexa-decanoyl-ACP + NADP+  (cytosol)
   Genes: EUIG_RS03130

31. 14-methyl-3-hydroxy-hexa-decanoyl-ACP hydro-lyase, EC 4.2.1.59
   14-methyl-3-hydroxy-hexa-decanoyl-ACP -> 14-methyl-trans-hexa-dec-2-enoyl-ACP + H2O  (cytosol)

32. 14-methyl-trans-hexa-dec-2-enoyl-ACPNAD+ oxidoreductase (A-specific), EC 1.3.1.9
   14-methyl-trans-hexa-dec-2-enoyl-ACP + H+ + NADH -> 14-methyl-hexa-decanoyl-ACP + NAD+  (cytosol)
   Genes: EUIG_RS02000

33. 11-methyl-dodecanoyl-ACPmalonyl-[acyl-carrier-protein] C-acyltransferase (decarboxylating), EC 2.3.1.41
   11-methyl-dodecanoyl-ACP + H+ + Malonyl-[acyl-carrier protein] -> 13-methyl-3-oxo-tetra-decanoyl-ACP + acyl carrier protein + CO2  (cytosol)
   Genes: EUIG_RS03140 and EUIG_RS03120

34. 13-methyl-3-oxo-tetra-decanoyl-ACPNADP+ oxidoreductase, EC 1.1.1.100
   13-methyl-3-oxo-tetra-decanoyl-ACP + H+ + NADPH <-> 13-methyl-3-hydroxy-tetra-decanoyl-ACP + NADP+  (cytosol)
   Genes: EUIG_RS03130

35. 13-methyl-3-hydroxy-tetra-decanoyl-ACP hydro-lyase, EC 4.2.1.59
   13-methyl-3-hydroxy-tetra-decanoyl-ACP -> 13-methyl-trans-tetra-dec-2-enoyl-ACP + H2O  (cytosol)

36. 13-methyl-trans-tetra-dec-2-enoyl-ACPNAD+ oxidoreductase (A-specific), EC 1.3.1.9
   13-methyl-trans-tetra-dec-2-enoyl-ACP + H+ + NADH -> 13-methyl-tetra-decanoyl-ACP + NAD+  (cytosol)
   Genes: EUIG_RS02000

37. 13-methyl-tetra-decanoyl-ACPmalonyl-[acyl-carrier-protein] C-acyltransferase (decarboxylating), EC 2.3.1.41
   13-methyl-tetra-decanoyl-ACP + H+ + Malonyl-[acyl-carrier protein] -> 15-methyl-3-oxo-hexa-decanoyl-ACP + acyl carrier protein + CO2  (cytosol)
   Genes: EUIG_RS03140 and EUIG_RS03120

38. 15-methyl-3-oxo-hexa-decanoyl-ACPNADP+ oxidoreductase, EC 1.1.1.100
   15-methyl-3-oxo-hexa-decanoyl-ACP + H+ + NADPH <-> 15-methyl-3-hydroxy-hexa-decanoyl-ACP + NADP+  (cytosol)
   Genes: EUIG_RS03130

39. 15-methyl-3-hydroxy-hexa-decanoyl-ACP hydro-lyase, EC 4.2.1.59
   15-methyl-3-hydroxy-hexa-decanoyl-ACP -> 15-methyl-trans-hexa-dec-2-enoyl-ACP + H2O  (cytosol)

40. 15-methyl-trans-hexa-dec-2-enoyl-ACPNAD+ oxidoreductase (A-specific), EC 1.3.1.9
   15-methyl-trans-hexa-dec-2-enoyl-ACP + H+ + NADH -> 15-methyl-hexa-decanoyl-ACP + NAD+  (cytosol)
   Genes: EUIG_RS02000

41. 12-methyl-tridecanoyl-ACPmalonyl-[acyl-carrier-protein] C-acyltransferase (decarboxylating), EC 2.3.1.41
   12-methyl-tridecanoyl-ACP + H+ + Malonyl-[acyl-carrier protein] -> 14-methyl-3-oxo-pentadecanoyl-ACP + acyl carrier protein + CO2  (cytosol)
   Genes: EUIG_RS03140 and EUIG_RS03120

42. 14-methyl-3-oxo-pentadecanoyl-ACPNADP+ oxidoreductase, EC 1.1.1.100
   14-methyl-3-oxo-pentadecanoyl-ACP + H+ + NADPH <-> 14-methyl-3-hydroxy-pentadecanoyl-ACP + NADP+  (cytosol)
   Genes: EUIG_RS03130

43. 2-methylpropionyl-ACPmalonyl-[acyl-carrier-protein] C-acyltransferase (decarboxylating), EC 2.3.1.41
   2-methylpropionyl-ACP,isobutyryl-ACP + H+ + Malonyl-[acyl-carrier protein] -> 4-methyl-3-oxo-pentanoyl-ACP + acyl carrier protein + CO2  (cytosol)
   Genes: EUIG_RS03120 and EUIG_RS03140

44. 4-methyl-3-oxo-pentanoyl-ACPNADP+ oxidoreductase, EC 1.1.1.100
   4-methyl-3-oxo-pentanoyl-ACP + H+ + NADPH <-> 4-methyl-3-hydroxy-pentanoyl-ACP + NADP+  (cytosol)
   Genes: EUIG_RS03130

45. 3-methylbutanoyl-ACPmalonyl-[acyl-carrier-protein] C-acyltransferase (decarboxylating), EC 2.3.1.41
   3-methylbutanoyl-ACP,isovaleryl-ACP + H+ + Malonyl-[acyl-carrier protein] -> 5-methyl-3-oxo-hexanoyl-ACP + acyl carrier protein + CO2  (cytosol)
   Genes: EUIG_RS03120 and EUIG_RS03140

46. 5-methyl-3-oxo-hexanoyl-ACPNADP+ oxidoreductase, EC 1.1.1.100
   5-methyl-3-oxo-hexanoyl-ACP + H+ + NADPH <-> 5-methyl-3-hydroxy-hexanoyl-ACP + NADP+  (cytosol)
   Genes: EUIG_RS03130

47. 5-methyl-3-hydroxy-hexanoyl-ACP hydro-lyase, EC 4.2.1.59
   5-methyl-3-hydroxy-hexanoyl-ACP -> 5-methyl-trans-hex-2-enoyl-ACP + H2O  (cytosol)

48. 5-methyl-trans-hex-2-enoyl-ACPNAD+ oxidoreductase (A-specific), EC 1.3.1.9
   5-methyl-trans-hex-2-enoyl-ACP + H+ + NADH -> 5-methyl-hexanoyl-ACP + NAD+  (cytosol)
   Genes: EUIG_RS02000

49. 5-methyl-hexanoyl-ACPmalonyl-[acyl-carrier-protein] C-acyltransferase (decarboxylating), EC 2.3.1.41
   5-methyl-hexanoyl-ACP + H+ + Malonyl-[acyl-carrier protein] -> 7-methyl-3-oxo-octanoyl-ACP + acyl carrier protein + CO2  (cytosol)
   Genes: EUIG_RS03140 and EUIG_RS03120

50. 7-methyl-3-oxo-octanoyl-ACPNADP+ oxidoreductase, EC 1.1.1.100
   7-methyl-3-oxo-octanoyl-ACP + H+ + NADPH <-> 7-methyl-3-hydroxy-octanoyl-ACP + NADP+  (cytosol)
   Genes: EUIG_RS03130

51. 7-methyl-3-hydroxy-octanoyl-ACP hydro-lyase, EC 4.2.1.59
   7-methyl-3-hydroxy-octanoyl-ACP -> 7-methyl-trans-oct-2-enoyl-ACP + H2O  (cytosol)

52. 7-methyl-trans-oct-2-enoyl-ACPNAD+ oxidoreductase (A-specific), EC 1.3.1.9
   7-methyl-trans-oct-2-enoyl-ACP + H+ + NADH -> 7-methyl-octanoyl-ACP + NAD+  (cytosol)
   Genes: EUIG_RS02000

53. 7-methyl-octanoyl-ACPmalonyl-[acyl-carrier-protein] C-acyltransferase (decarboxylating), EC 2.3.1.41
   7-methyl-octanoyl-ACP + H+ + Malonyl-[acyl-carrier protein] -> 9-methyl-3-oxo-decanoyl-ACP + acyl carrier protein + CO2  (cytosol)
   Genes: EUIG_RS03120 and EUIG_RS03140

54. 9-methyl-3-oxo-decanoyl-ACPNADP+ oxidoreductase, EC 1.1.1.100
   9-methyl-3-oxo-decanoyl-ACP + H+ + NADPH <-> 9-methyl-3-hydroxy-decanoyl-ACP + NADP+  (cytosol)
   Genes: EUIG_RS03130

55. 9-methyl-3-hydroxy-decanoyl-ACP hydro-lyase, EC 4.2.1.59
   9-methyl-3-hydroxy-decanoyl-ACP -> 9-methyl-trans-dec-2-enoyl-ACP + H2O  (cytosol)

56. 9-methyl-trans-dec-2-enoyl-ACPNAD+ oxidoreductase (A-specific), EC 1.3.1.9
   9-methyl-trans-dec-2-enoyl-ACP + H+ + NADH -> 9-methyl-decanoyl-ACP + NAD+  (cytosol)
   Genes: EUIG_RS02000

57. 9-methyl-decanoyl-ACPmalonyl-[acyl-carrier-protein] C-acyltransferase (decarboxylating), EC 2.3.1.41
   9-methyl-decanoyl-ACP + H+ + Malonyl-[acyl-carrier protein] -> 11-methyl-3-oxo-dodecanoyl-ACP + acyl carrier protein + CO2  (cytosol)
   Genes: EUIG_RS03140 and EUIG_RS03120

58. 11-methyl-3-oxo-dodecanoyl-ACPNADP+ oxidoreductase, EC 1.1.1.100
   11-methyl-3-oxo-dodecanoyl-ACP + H+ + NADPH <-> 11-methyl-3-hydroxy-dodecanoyl-ACP + NADP+  (cytosol)
   Genes: EUIG_RS03130

59. 11-methyl-3-hydroxy-dodecanoyl-ACP hydro-lyase, EC 4.2.1.59
   11-methyl-3-hydroxy-dodecanoyl-ACP -> 11-methyl-trans-dodec-2-enoyl-ACP + H2O  (cytosol)

60. 11-methyl-trans-dodec-2-enoyl-ACPNAD+ oxidoreductase (A-specific), EC 1.3.1.9
   11-methyl-trans-dodec-2-enoyl-ACP + H+ + NADH -> 11-methyl-dodecanoyl-ACP + NAD+  (cytosol)
   Genes: EUIG_RS02000

61. 4-methyl-3-oxo-hexanoyl-ACPmalonyl-[acyl-carrier-protein] C-acyltransferase (decarboxylating), EC 2.3.1.41
   2-methylbutanoyl-ACP,2-methylbutyryl-ACP + H+ + Malonyl-[acyl-carrier protein] -> 4-methyl-3-oxo-hexanoyl-ACP + acyl carrier protein + CO2  (cytosol)
   Genes: EUIG_RS03120 and EUIG_RS03140

62. 4-methyl-3-oxo-hexanoyl-ACPNADP+ oxidoreductase, EC 1.1.1.100
   4-methyl-3-oxo-hexanoyl-ACP + H+ + NADPH <-> 4-methyl-3-hydroxy-hexanoyl-ACP + NADP+  (cytosol)
   Genes: EUIG_RS03130

63. 4-methyl-3-hydroxy-hexanoyl-ACP hydro-lyase, EC 4.2.1.59
   4-methyl-3-hydroxy-hexanoyl-ACP -> 4-methyl-trans-hex-2-enoyl-ACP + H2O  (cytosol)

64. 4-methyl-trans-hex-2-enoyl-ACPNAD+ oxidoreductase (A-specific), EC 1.3.1.9
   4-methyl-trans-hex-2-enoyl-ACP + H+ + NADH -> 4-methyl-hexanoyl-ACP + NAD+  (cytosol)
   Genes: EUIG_RS02000

65. 4-methyl-hexanoyl-ACPmalonyl-[acyl-carrier-protein] C-acyltransferase (decarboxylating), EC 2.3.1.41
   4-methyl-hexanoyl-ACP + H+ + Malonyl-[acyl-carrier protein] -> 6-methyl-3-oxo-octanoyl-ACP + acyl carrier protein + CO2  (cytosol)
   Genes: EUIG_RS03120 and EUIG_RS03140

66. 6-methyl-3-oxo-octanoyl-ACPNADP+ oxidoreductase, EC 1.1.1.100
   6-methyl-3-oxo-octanoyl-ACP + H+ + NADPH <-> 6-methyl-3-hydroxy-octanoyl-ACP + NADP+  (cytosol)
   Genes: EUIG_RS03130

67. 6-methyl-3-hydroxy-octanoyl-ACP hydro-lyase, EC 4.2.1.59
   6-methyl-3-hydroxy-octanoyl-ACP -> 6-methyl-trans-oct-2-enoyl-ACP + H2O  (cytosol)

68. 6-methyl-trans-oct-2-enoyl-ACPNAD+ oxidoreductase (A-specific), EC 1.3.1.9
   6-methyl-trans-oct-2-enoyl-ACP + H+ + NADH -> 6-methyl-octanoyl-ACP + NAD+  (cytosol)
   Genes: EUIG_RS02000

69. 6-methyl-octanoyl-ACPmalonyl-[acyl-carrier-protein] C-acyltransferase (decarboxylating), EC 2.3.1.41
   6-methyl-octanoyl-ACP + H+ + Malonyl-[acyl-carrier protein] -> 8-methyl-3-oxo-decanoyl-ACP + acyl carrier protein + CO2  (cytosol)
   Genes: EUIG_RS03140 and EUIG_RS03120

70. 8-methyl-3-oxo-decanoyl-ACPNADP+ oxidoreductase, EC 1.1.1.100
   8-methyl-3-oxo-decanoyl-ACP + H+ + NADPH <-> 8-methyl-3-hydroxy-decanoyl-ACP + NADP+  (cytosol)
   Genes: EUIG_RS03130

71. 8-methyl-3-hydroxy-decanoyl-ACP hydro-lyase, EC 4.2.1.59
   8-methyl-3-hydroxy-decanoyl-ACP -> 8-methyl-trans-dec-2-enoyl-ACP + H2O  (cytosol)

72. 8-methyl-trans-dec-2-enoyl-ACPNAD+ oxidoreductase (A-specific), EC 1.3.1.9
   8-methyl-trans-dec-2-enoyl-ACP + H+ + NADH -> 8-methyl-decanoyl-ACP + NAD+  (cytosol)
   Genes: EUIG_RS02000

73. 8-methyl-decanoyl-ACPmalonyl-[acyl-carrier-protein] C-acyltransferase (decarboxylating), EC 2.3.1.41
   8-methyl-decanoyl-ACP + H+ + Malonyl-[acyl-carrier protein] -> 10-methyl-3-oxo-dodecanoyl-ACP + acyl carrier protein + CO2  (cytosol)
   Genes: EUIG_RS03120 and EUIG_RS03140

74. 10-methyl-3-oxo-dodecanoyl-ACPNADP+ oxidoreductase, EC 1.1.1.100
   10-methyl-3-oxo-dodecanoyl-ACP + H+ + NADPH <-> 10-methyl-3-hydroxy-dodecanoyl-ACP + NADP+  (cytosol)
   Genes: EUIG_RS03130

75. 10-methyl-3-hydroxy-dodecanoyl-ACP hydro-lyase, EC 4.2.1.59
   10-methyl-3-hydroxy-dodecanoyl-ACP -> 10-methyl-trans-dodec-2-enoyl-ACP + H2O  (cytosol)

76. 10-methyl-trans-dodec-2-enoyl-ACPNAD+ oxidoreductase (A-specific), EC 1.3.1.9
   10-methyl-trans-dodec-2-enoyl-ACP + H+ + NADH -> 10-methyl-dodecanoyl-ACP + NAD+  (cytosol)
   Genes: EUIG_RS02000

77. 4-methyl-pentanoyl-ACPmalonyl-[acyl-carrier-protein] C-acyltransferase (decarboxylating), EC 2.3.1.41
   4-methyl-pentanoyl-ACP + H+ + Malonyl-[acyl-carrier protein] -> 6-methyl-3-oxo-heptanoyl-ACP + acyl carrier protein + CO2  (cytosol)
   Genes: EUIG_RS03120 and EUIG_RS03140

78. 6-methyl-3-oxo-heptanoyl-ACPNADP+ oxidoreductase, EC 1.1.1.100
   6-methyl-3-oxo-heptanoyl-ACP + H+ + NADPH <-> 6-methyl-3-hydroxy-heptanoyl-ACP + NADP+  (cytosol)
   Genes: EUIG_RS03130

79. 3-oxoacyl-[acyl-carrier-protein] synthase (n-C6:0), EC 2.3.1.41
   Butyryl-ACP (n-C4:0ACP) + H+ + Malonyl-[acyl-carrier protein] -> 3-Oxohexanoyl-[acyl-carrier protein] + acyl carrier protein + CO2  (cytosol)
   Genes: (EUIG_RS03120 and EUIG_RS03140) or EUIG_RS20480

80. 3-oxoacyl-[acyl-carrier-protein] reductase (n-C6:0), EC 1.1.1.100
   3-Oxohexanoyl-[acyl-carrier protein] + H+ + NADPH <-> (R)-3-Hydroxyhexanoyl-[acyl-carrier protein] + NADP+  (cytosol)
   Genes: EUIG_RS03130

81. 3-hydroxyacyl-[acyl-carrier-protein] dehydratase (n-C6:0), EC 4.2.1.59
   (R)-3-Hydroxyhexanoyl-[acyl-carrier protein] -> H2O + trans-Hex-2-enoyl-[acyl-carrier protein]  (cytosol)

82. enoyl-[acyl-carrier-protein] reductase (NADH) (n-C6:0), EC 1.3.1.9
   H+ + NADH + trans-Hex-2-enoyl-[acyl-carrier protein] -> Hexanoyl-ACP (n-C6:0ACP) + NAD+  (cytosol)
   Genes: EUIG_RS02000

83. 3-oxoacyl-[acyl-carrier-protein] synthase (n-C8:0), EC 2.3.1.41
   H+ + Hexanoyl-ACP (n-C6:0ACP) + Malonyl-[acyl-carrier protein] -> 3-Oxooctanoyl-[acyl-carrier protein] + acyl carrier protein + CO2  (cytosol)
   Genes: (EUIG_RS03120 and EUIG_RS03140) or EUIG_RS20480

84. 3-oxoacyl-[acyl-carrier-protein] reductase (n-C8:0), EC 1.1.1.100
   3-Oxooctanoyl-[acyl-carrier protein] + H+ + NADPH <-> (R)-3-Hydroxyoctanoyl-[acyl-carrier protein] + NADP+  (cytosol)
   Genes: EUIG_RS03130

85. 3-hydroxyacyl-[acyl-carrier-protein] dehydratase (n-C8:0), EC 4.2.1.59
   (R)-3-Hydroxyoctanoyl-[acyl-carrier protein] -> H2O + trans-Oct-2-enoyl-[acyl-carrier protein]  (cytosol)

86. enoyl-[acyl-carrier-protein] reductase (NADH) (n-C8:0), EC 1.3.1.9
   H+ + NADH + trans-Oct-2-enoyl-[acyl-carrier protein] -> NAD+ + Octanoyl-ACP (n-C8:0ACP)  (cytosol)
   Genes: EUIG_RS02000

87. 6-methyl-heptanoyl-ACPmalonyl-[acyl-carrier-protein] C-acyltransferase (decarboxylating), EC 2.3.1.41
   6-methyl-heptanoyl-ACP + H+ + Malonyl-[acyl-carrier protein] -> 8-methyl-3-oxo-nonanoyl-ACP + acyl carrier protein + CO2  (cytosol)
   Genes: EUIG_RS03140 and EUIG_RS03120

88. 8-methyl-3-oxo-nonanoyl-ACPNADP+ oxidoreductase, EC 1.1.1.100
   8-methyl-3-oxo-nonanoyl-ACP + H+ + NADPH <-> 8-methyl-3-hydroxy-nonanoyl-ACP + NADP+  (cytosol)
   Genes: EUIG_RS03130

89. 8-methyl-nonanoyl-ACPmalonyl-[acyl-carrier-protein] C-acyltransferase (decarboxylating), EC 2.3.1.41
   8-methyl-nonanoyl-ACP + H+ + Malonyl-[acyl-carrier protein] -> 10-methyl-3-oxo-undecanoyl-ACP + acyl carrier protein + CO2  (cytosol)
   Genes: EUIG_RS03140 and EUIG_RS03120

90. 10-methyl-3-oxo-undecanoyl-ACPNADP+ oxidoreductase, EC 1.1.1.100
   10-methyl-3-oxo-undecanoyl-ACP + H+ + NADPH <-> 10-methyl-3-hydroxy-undecanoyl-ACP + NADP+  (cytosol)
   Genes: EUIG_RS03130

91. beta-ketoacyl-ACP synthase, EC 2.3.1.41
   Acetyl-ACP + H+ + Malonyl-[acyl-carrier protein] -> acyl carrier protein + Acetoacetyl-ACP + CO2  (cytosol)
   Genes: (EUIG_RS03140 and EUIG_RS03120) or EUIG_RS20480

92. 3-oxoacyl-[acyl-carrier-protein] reductase (n-C4:0), EC 1.1.1.100
   Acetoacetyl-ACP + H+ + NADPH <-> (3R)-3-Hydroxyacyl-[acyl-carrier protein] + NADP+  (cytosol)
   Genes: EUIG_RS03130

93. 3-hydroxyacyl-[acyl-carrier-protein] dehydratase (n-C4:0), EC 4.2.1.59
   (3R)-3-Hydroxyacyl-[acyl-carrier protein] -> But-2-enoyl-[acyl-carrier protein] + H2O  (cytosol)

94. enoyl-[acyl-carrier-protein] reductase (NADH) (n-C4:0), EC 1.3.1.9
   But-2-enoyl-[acyl-carrier protein] + H+ + NADH -> Butyryl-ACP (n-C4:0ACP) + NAD+  (cytosol)
   Genes: EUIG_RS02000

95. 12-methyl-trans-tridec-2-enoyl-ACPNAD+ oxidoreductase (A-specific), EC 1.3.1.9
   12-methyl-trans-tridec-2-enoyl-ACP + H+ + NADH -> 12-methyl-tridecanoyl-ACP + NAD+  (cytosol)
   Genes: EUIG_RS02000

96. 14-methyl-trans-pentadec-2-enoyl-ACPNAD+ oxidoreductase (A-specific), EC 1.3.1.9
   14-methyl-trans-pentadec-2-enoyl-ACP + H+ + NADH -> 14-methyl-pentadecanoyl-ACP + NAD+  (cytosol)
   Genes: EUIG_RS02000

97. 4-methyl-trans-pent-2-enoyl-ACPNAD+ oxidoreductase (A-specific), EC 1.3.1.9
   4-methyl-trans-pent-2-enoyl-ACP + H+ + NADH -> 4-methyl-pentanoyl-ACP + NAD+  (cytosol)
   Genes: EUIG_RS02000

98. 6-methyl-trans-hept-2-enoyl-ACPNAD+ oxidoreductase (A-specific), EC 1.3.1.9
   6-methyl-trans-hept-2-enoyl-ACP + H+ + NADH -> 6-methyl-heptanoyl-ACP + NAD+  (cytosol)
   Genes: EUIG_RS02000

99. 8-methyl-trans-non-2-enoyl-ACPNAD+ oxidoreductase (A-specific), EC 1.3.1.9
   8-methyl-trans-non-2-enoyl-ACP + H+ + NADH -> 8-methyl-nonanoyl-ACP + NAD+  (cytosol)
   Genes: EUIG_RS02000

100. 3-hydroxyacyl-CoA dehydratase (3-hydroxyisobutyryl-CoA), EC 4.2.1.17
   2-Methylprop-2-enoyl-CoA + H2O -> (S)-3-Hydroxyisobutyryl-CoA  (cytosol)
   Genes: EUIG_RS12255 or EUIG_RS20390

101. 2-Methylprop-2-enoyl-CoA (2-Methylbut-2-enoyl-CoA), EC 4.2.1.17
   2-methylcrotonoyl-CoA(4-) + H2O <-> (2S,3S)-3-hydroxy-2-methylbutanoyl-CoA(4-)  (cytosol)
   Genes: EUIG_RS20390 or EUIG_RS12255

102. 3-hydroxyacyl-CoA dehydrogenase (2-Methylacetoacetyl-CoA), EC 1.1.1.35
   (2S,3S)-3-hydroxy-2-methylbutanoyl-CoA(4-) + NAD+ <-> 2-methylacetoacetyl-CoA(4-) + H+ + NADH  (cytosol)
   Genes: ((EUIG_RS12255 or EUIG_RS20390) and unknown gene) or (EUIG_RS12255 or EUIG_RS20390)

103. Fatty-Acid- Coenzyme A Ligase (Tetradecanoate), EC 6.2.1.3
   ATP + CoA + tetradecanoate (n-C14:0) -> AMP + Diphosphate + Tetradecanoyl-CoA (n-C14:0CoA)  (cytosol)
   Genes: EUIG_RS23400 or WP_001295492.1

104. C160 Fatty Acid Activation, EC 6.2.1.3
   ATP + CoA + Hexadecanoate (n-C16:0) -> AMP + Palmitoyl-CoA (n-C16:0CoA) + Diphosphate  (cytosol)
   Genes: EUIG_RS23400 or WP_001295492.1

105. Fatty-Acid- Coenzyme A Ligase (Hexadecenoate)
   ATP + CoA + Hexadecenoate (n-C16:1) <-> AMP + Hexadecenoyl-CoA (n-C16:1CoA) + Diphosphate  (cytosol)
   Genes: EUIG_RS23400 or WP_001295492.1

106. C180 Fatty Acid Activation, EC 6.2.1.3
   ATP + CoA + octadecanoate (n-C18:0) -> AMP + Diphosphate + Stearoyl-CoA (n-C18:0CoA)  (cytosol)
   Genes: EUIG_RS23400 or WP_001295492.1

107. C181 Fatty Acid Activation, EC 6.2.1.3
   ATP + CoA + octadecenoate (n-C18:1) -> AMP + Octadecenoyl-CoA (n-C18:1CoA) + Diphosphate  (cytosol)
   Genes: WP_001295492.1 or EUIG_RS23400

108. fatty-acid--CoA ligase (ANTEISO15), EC 6.2.1.3
   ATP + CoA + Fatty acid (Anteiso-C15:0) <-> fa4coa,Anteiso-C15:0 CoA Anteisopentadecanoyl-CoA + AMP + Diphosphate  (cytosol)
   Genes: WP_001295492.1 or EUIG_RS23400

109. fatty-acid--CoA ligase (ANTEISO17), EC 6.2.1.3
   ATP + CoA + Fatty acid (Anteiso-C17:0) <-> fa12coa,Anteiso-C17:0 CoA Anteisoheptadecanoyl-CoA + AMP + Diphosphate  (cytosol)
   Genes: EUIG_RS23400 or WP_001295492.1

110. fatty-acid--CoA ligase (ISO14), EC 6.2.1.3
   ATP + CoA + Fatty acid (Iso-C14:0) <-> AMP + fa1coa,Iso-C14:0 CoA Isotetradecanoyl-CoA + Diphosphate  (cytosol)
   Genes: WP_001295492.1 or EUIG_RS23400

111. fatty-acid--CoA ligase (ISO15), EC 6.2.1.3
   ATP + CoA + Fatty acid (Iso-C15:0) <-> AMP + fa3coa,Iso-C15:0 CoA Isopentadecanoyl-CoA + Diphosphate  (cytosol)
   Genes: WP_001295492.1 or EUIG_RS23400

112. fatty-acid--CoA ligase (ISO16), EC 6.2.1.3
   ATP + CoA + Fatty acid (iso-C16:0) <-> AMP + fa6coa,Iso-C16:0 CoA Isohexadecanoyl-CoA + Diphosphate  (cytosol)
   Genes: WP_001295492.1 or EUIG_RS23400

113. fatty-acid--CoA ligase (ISO17), EC 6.2.1.3
   ATP + CoA + Fatty acid (Iso-C17:0) <-> AMP + fa11coa, Iso-C17:0 CoA Isoheptadecanoyl-CoA + Diphosphate  (cytosol)
   Genes: EUIG_RS23400 or WP_001295492.1

114. 3-hydroxyacyl-CoA dehydrogenase (acetoacetyl-CoA), EC 1.1.1.35
   Acetoacetyl-CoA + H+ + NADH <-> (S)-3-hydroxybutanoyl-CoA(4-) + NAD+  (cytosol)
   Genes: ((EUIG_RS12255 or EUIG_RS20390) and unknown gene) or (EUIG_RS20390 or EUIG_RS12255)

115. 3-hydroxyacyl-CoA dehydratase (3-hydroxybutanoyl-CoA), EC 4.2.1.17
   (S)-3-hydroxybutanoyl-CoA(4-) <-> crotonoyl-CoA(4-) + H2O  (cytosol)
   Genes: EUIG_RS12255 or EUIG_RS20390

116. 3-hydroxyacyl-CoA dehydrogenase (3-oxohexanoyl-CoA), EC 1.1.1.35
   3-Oxohexanoyl-CoA + H+ + NADH <-> (S)-3-Hydroxyhexanoyl-CoA + NAD+  (cytosol)
   Genes: ((EUIG_RS12255 or EUIG_RS20390) and unknown gene) or (EUIG_RS12255 or EUIG_RS20390)

117. 3-hydroxyacyl-CoA dehydrogenase (3-oxooctanoyl-CoA), EC 1.1.1.35
   3-Oxooctanoyl-CoA + H+ + NADH <-> (S)-3-Hydroxyoctanoyl-CoA + NAD+  (cytosol)
   Genes: (unknown gene and (EUIG_RS20390 or EUIG_RS12255)) or (EUIG_RS20390 or EUIG_RS12255)

118. 3-hydroxyacyl-CoA dehydratase (3-hydroxyoctanoyl-CoA), EC 4.2.1.17
   (S)-3-Hydroxyoctanoyl-CoA <-> H2O + trans-Oct-2-enoyl-CoA  (cytosol)
   Genes: EUIG_RS20390 or EUIG_RS12255

119. 3-hydroxyacyl-CoA dehydrogenase (3-oxodecanoyl-CoA), EC 1.1.1.35
   3-Oxodecanoyl-CoA + H+ + NADH <-> (S)-3-Hydroxydecanoyl-CoA + NAD+  (cytosol)
   Genes: (unknown gene and (EUIG_RS12255 or EUIG_RS20390)) or (EUIG_RS20390 or EUIG_RS12255)

120. 3-hydroxyacyl-CoA dehydratase (3-hydroxydecanoyl-CoA), EC 4.2.1.17
   (S)-3-Hydroxydecanoyl-CoA <-> trans-Dec-2-enoyl-CoA + H2O  (cytosol)
   Genes: EUIG_RS20390 or EUIG_RS12255

121. 3-hydroxyacyl-CoA dehydrogenase (3-oxododecanoyl-CoA), EC 1.1.1.35
   3-Oxododecanoyl-CoA + H+ + NADH <-> (S)-3-Hydroxydodecanoyl-CoA + NAD+  (cytosol)
   Genes: (unknown gene and (EUIG_RS20390 or EUIG_RS12255)) or (EUIG_RS12255 or EUIG_RS20390)

122. 3-hydroxyacyl-CoA dehydratase (3-hydroxydodecanoyl-CoA), EC 4.2.1.17
   (S)-3-Hydroxydodecanoyl-CoA <-> trans-Dodec-2-enoyl-CoA + H2O  (cytosol)
   Genes: EUIG_RS12255 or EUIG_RS20390

123. 3-hydroxyacyl-CoA dehydrogenase (3-oxotetradecanoyl-CoA), EC 1.1.1.35
   3-Oxotetradecanoyl-CoA + H+ + NADH <-> (S)-3-Hydroxytetradecanoyl-CoA + NAD+  (cytosol)
   Genes: ((EUIG_RS20390 or EUIG_RS12255) and unknown gene) or (EUIG_RS20390 or EUIG_RS12255)

124. 3-hydroxyacyl-CoA dehydratase (3-hydroxytetradecanoyl-CoA), EC 4.2.1.17
   (S)-3-Hydroxytetradecanoyl-CoA <-> H2O + trans-Tetradec-2-enoyl-CoA  (cytosol)
   Genes: EUIG_RS12255 or EUIG_RS20390

125. 3-hydroxyacyl-CoA dehydrogenase (3-oxohexadecanoyl-CoA), EC 1.1.1.35
   3-oxopalmitoyl-CoA(4-) + H+ + NADH <-> (S)-3-Hydroxyhexadecanoyl-CoA + NAD+  (cytosol)
   Genes: ((EUIG_RS20390 or EUIG_RS12255) and unknown gene) or (EUIG_RS20390 or EUIG_RS12255)

126. 3-hydroxyacyl-CoA dehydratase (3-hydroxyhexadecanoyl-CoA), EC 4.2.1.17
   (S)-3-Hydroxyhexadecanoyl-CoA <-> H2O + trans-Hexadec-2-enoyl-CoA  (cytosol)
   Genes: EUIG_RS20390 or EUIG_RS12255

127. 3-hydroxyadipyl-CoA dehydrogenase (NADH), EC 1.1.1.35
   (3S)-3-Hydroxyadipyl-CoA + NAD+ -> H+ + NADH + 3-Oxoadipyl-CoA  (cytosol)
   Genes: (unknown gene and (EUIG_RS20390 or EUIG_RS12255)) or (EUIG_RS20390 or EUIG_RS12255)

128. Palmitoyl Coenzyme A Hydrolase
   docosanoylcoa + H2O <-> CoA + Behenic acid + H+  (cytosol)
   Genes: EUIG_RS07550 or EUIG_RS21255

129. Palmitoyl Coenzyme A Hydrolase, EC 3.1.2.2
   H2O + tetracosanoyl-CoA (n-C24:0CoA) <-> CoA + H+ + lignocerate  (cytosol)
   Genes: EUIG_RS21255 or EUIG_RS07550

130. RE3237
   H2O + nervonyl coenzyme A <-> CoA + H+ + nervonate  (cytosol)
   Genes: EUIG_RS07550 or EUIG_RS21255

131. RE3238
   11-cis-eicosenoyl-CoA + H2O <-> Eicosenoic acid + CoA + H+  (cytosol)
   Genes: EUIG_RS07550 or EUIG_RS21255

132. RE3239
   cis-13-docosenoyl-CoA + H2O <-> CoA + docosenoic acid (C22:1) + H+  (cytosol)
   Genes: EUIG_RS21255 or EUIG_RS07550

Genes: EUIG_RS03130, EUIG_RS03120, EUIG_RS03140, EUIG_RS20480, EUIG_RS02000, EUIG_RS12255, EUIG_RS20390, EUIG_RS23400, WP_001295492.1, EUIG_RS07550, EUIG_RS21255

Subsystem: Fatty acid synthesis